One subsystem of 218496.4 (emmamglass/PATHGENN), a genome-scale metabolic model of Tropheryma whipplei TW08/27: 12 reactions and 10 genes.
The model file names no subsystems; reactions are grouped by the subsystem or pathway that their identifiers have in BiGG, VMH, KEGG or MetaCyc, so a group may be only a fragment of its pathway.
The model names genes by KEGG entries, such as twh:TWT_348. These are probably homologs, not this organism's own genes.

reaction | equation | compartment | EC | gene rule | PMID
2-C-methyl-D-erythritol 2,4-cyclodiphosphate synthase | 2-C-methyl-D-erythritol2-4-cyclodiphosphate + CMP -> 2-phospho-4--cytidine5-diphospho-2-C-methyl-D-erythritol | cytosol | 4.6.1.12 | twh:TWT_348 | -
Cdp-Me Kinase | 4--cytidine5-diphospho-2-C-methyl-D-erythritol + ATP <-> ADP + H+ + 2-phospho-4--cytidine5-diphospho-2-C-methyl-D-erythritol | cytosol | 2.7.1.148 | twh:TWT_605 | -
(E)-4-hydroxy-3-methylbut-2-en-1-yl-diphosphate:oxidized ferredoxin | 2 H+ + 2-C-methyl-D-erythritol2-4-cyclodiphosphate + 2 Reducedferredoxin <-> 1-Hydroxy-2-methyl-2-butenyl 4-diphosphate + H2O + 2 Oxidizedferredoxin | cytosol | 1.17.7.1 | twh:TWT_186 | -
(E)-4-hydroxy-3-methylbut-2-en-1-yl diphosphate reductase | NADH + H+ + 1-Hydroxy-2-methyl-2-butenyl 4-diphosphate -> H2O + NAD + DMAPP | cytosol | 1.17.1.2 | tws:TW664 or tfr:BR63_04245 | -
(2E,6E)-farnesyl diphosphate synthetase | DMAPP + Isopentenyldiphosphate -> PPi + H+ + Geranyldiphosphate | cytosol | 2.5.1.1 | tws:TW554 | -
(2E,6E)-farnesyl diphosphate synthase | Isopentenyldiphosphate + Geranyldiphosphate -> PPi + Farnesyldiphosphate + H+ | cytosol | 2.5.1.10 | tws:TW554 | -
Trans,Trans-Farnesyl-Diphosphate:Isopentenyl-Diphosphate Farnesyltranstransferase | Isopentenyldiphosphate + Farnesyldiphosphate -> Geranylgeranyl diphosphate + PPi + H+ | cytosol | 2.5.1.29 | tws:TW554 | -
Heppp Synthase | 4 Isopentenyldiphosphate + Farnesyldiphosphate -> all-trans-Heptaprenyl diphosphate + 4 PPi + 4 H+ | cytosol | 2.5.1.30 | tws:TW064 | -
Z-farnesyl diphosphate synthase | Isopentenyldiphosphate + Geranyldiphosphate -> (2Z,6E)-Farnesyl diphosphate + PPi + H+ | cytosol | 2.5.1.68 | tws:TW440 | -
(E)-4-hydroxy-3-methylbut-2-en-1-yl diphosphate reductase | NADPH + H+ + 1-Hydroxy-2-methyl-2-butenyl 4-diphosphate -> H2O + NADP + Isopentenyldiphosphate | cytosol | 1.17.1.2 | tws:TW664 or tfr:BR63_04245 | -
Di-Trans,Poly-Cis-Decaprenyl-Diphosphate:Isopentenyl-Diphosphate | trans,trans,cis-Geranylgeranyl diphosphate + 7 Isopentenyldiphosphate -> 7 PPi + 7 H+ + Bactoprenyl diphosphate | cytosol | 2.5.1.31 | twh:TWT_286 | -
1-Deoxy-D-xylulose-5-phosphate isomeroreductase | 2-C-methyl-D-erythritol4-phosphate + NADP <-> NADPH + H+ + 1-deoxy-D-xylulose5-phosphate | cytosol | 1.1.1.267 | tws:TW099 | -

Subsystem: Terpenoid backbone biosynthesis